KBase model GCF_000759475.1: One carbon pool by folate
Organism: Pantoea rwandensis
7 reactions and 4 genes.
The model file names no subsystems; reactions are grouped by the subsystem or pathway that their identifiers have in BiGG, VMH, KEGG or MetaCyc, so a group may be only a fragment of its pathway.

reaction | equation | compartment | EC | gene rule | PMID
rxn00910_c0: 5-methyltetrahydrofolate:NADP+ oxidoreductase | NADP + 5-Methyltetrahydrofolate <=> NADPH + H+ + 5-10-Methylenetetrahydrofolate | cytosol | 1.5.1.20 | LH22_RS02955 | -
rxn00907_c0: 5,10-methylenetetrahydrofolate:NADP+ oxidoreductase | NADP + 5-10-Methylenetetrahydrofolate <=> NADPH + 5-10-Methenyltetrahydrofolate | cytosol | 1.5.1.5 | LH22_RS16725 | -
rxn01211_c0: 5,10-Methenyltetrahydrofolate 5-hydrolase(decyclizing) | H2O + 5-10-Methenyltetrahydrofolate <=> H+ + 10-Formyltetrahydrofolate | cytosol | 3.5.4.9 | LH22_RS16725 | -
rxn04954_c0: 5-methyltetrahydrofolate:NAD+ oxidoreductase | NAD + 5-Methyltetrahydrofolate <=> NADH + H+ + 5-10-Methylenetetrahydrofolate | cytosol | 1.5.1.20 | LH22_RS02955 | -
rxn01653_c0: 5-Formyltetrahydrofolate cyclo-ligase (ADP-forming) | ATP + 5-Formyltetrahydrofolate => ADP + Phosphate + 5-10-Methenyltetrahydrofolate | cytosol | 6.3.3.2 | LH22_RS06270 | -
rxn00686_c0: 5,6,7,8-Tetrahydrofolate:NADP+ oxidoreductase | NADP + Tetrahydrofolate <=> NADPH + H+ + Dihydrofolate | cytosol | 1.5.1.3 | LH22_RS18520 | -
rxn01602_c0: Dihydrofolate:NADP+ oxidoreductase | NADP + Dihydrofolate <=> NADPH + H+ + Folate | cytosol | 1.5.1.3 | LH22_RS18520 | -